Transport in Komagataella phaffii GS115 (part 16 of 31)
Subsystem of pcSecPichia (edkerk/pcSecYeastSpecies), a genome-scale metabolic model of Komagataella phaffii GS115. It holds 6203 reactions and 186 genes.
The model file names no subsystems; reactions are grouped by the subsystem or pathway that their identifiers have in BiGG, VMH, KEGG or MetaCyc, so a group may be only a fragment of its pathway.

- PAS_chr2-2_0201_M8_COP_coated [endoplasmic reticulum] => PAS_chr2-2_0201_M8_COP_coated [cytoplasm]. PAS_chr2-2_0201_M8_COPII_common_ERGLA_Sec12p_Sar1p_Sec23p_Sec24p_Erv29p COPII formation, no gene assigned.
- H2O [cytoplasm] + GTP [cytoplasm] + PAS_chr2-2_0201_M8_COP_coated [cytoplasm] => H+ [cytoplasm] + Phosphate [cytoplasm] + GDP [cytoplasm] + PAS_chr2-2_0201_M8 [Golgi]. PAS_chr2-2_0201_M8_COPII_common_ERGLA_Ypt1p_Uso1p_bug1p_Bet3p_Bet5p_Trs20p_Trs23p_Trs31p_Trs33p COPII fusion, no gene assigned.
- PAS_chr2-2_0201_M8_GNG_G4_mature [Golgi] => PAS_chr2-2_0201_folding [Golgi membrane]. PAS chr2-2 0201 M8 GNG G4 mature transportFromGolgiToOthercompartment, no gene assigned.
- PAS_chr2-2_0201_folding [Golgi membrane] => G13MTg_no_2_fwd_complex [cytoplasm]. G13MTg_no_2_fwd_complex_formation, no gene assigned.
- PAS_chr2-2_0201_folding [Golgi membrane] => G16MTg_no_2_fwd_complex [cytoplasm]. G16MTg_no_2_fwd_complex_formation, no gene assigned.
- PAS_chr2-2_0201_folding [Golgi membrane] => G12MT1g_no_2_fwd_complex [cytoplasm]. G12MT1g_no_2_fwd_complex_formation, no gene assigned.
- PAS_chr2-2_0201_folding [Golgi membrane] => G12MT2g_no_2_fwd_complex [cytoplasm]. G12MT2g_no_2_fwd_complex_formation, no gene assigned.
- PAS_chr2-2_0209_peptide [cytoplasm] => PAS_chr2-2_0209_peptide [mitochondrion]. Importing PAS_chr2-2_0209 into m, no gene assigned.
- PAS_chr2-2_0209_subunit [mitochondrion] => PAS_chr2-2_0209_subunit [cytoplasm]. export PAS_chr2-2_0209 subunit from m, no gene assigned.
- PAS_chr2-2_0209_subunit [mitochondrion] => PAS_chr2-2_0209_subunit [cytoplasm]. export PAS_chr2-2_0209 subunit from m, no gene assigned.
- 5 H2O [cytoplasm] + 5 ATP [cytoplasm] + PAS_chr2-2_0220_translocate_3 [cytoplasm] => 5 H+ [cytoplasm] + 5 Phosphate [cytoplasm] + 5 ADP [cytoplasm] + PAS_chr2-2_0220 [endoplasmic reticulum]. PAS_chr2-2_0220_Post_translation_PSTA_sec_BIP_NEFS_complex, no gene assigned.
- H2O [cytoplasm] + PAS_chr2-2_0220_translocate_3 [cytoplasm] => PAS_chr2-2_0220 [endoplasmic reticulum] + PAS_chr2-2_0220_sp [endoplasmic reticulum]. PAS_chr2-2_0220_Signal peptidase, no gene assigned.
- PAS_chr2-2_0220_sp [endoplasmic reticulum] => PAS_chr2-2_0220_sp [cytoplasm]. PAS_chr2-2_0220_export sp to cytosol, no gene assigned.
- 8 Ubiquitin_for_Transfer [cytoplasm] + PAS_chr2-2_0220_OG_M1_misf_G5 [endoplasmic reticulum] => 8 Ubiquitin [cytoplasm] + PAS_chr2-2_0220_OG_M1_misf_G6 [cytoplasm]. PAS_chr2-2_0220_OG_M1_Survaliancecplx formation of misfoled protein_Yos9p_Hrd1p_Hrd3p, no gene assigned.
- PAS_chr2-2_0220_OG_M1_misf_G6 [cytoplasm] => D-Mannose [endoplasmic reticulum] + PAS_chr2-2_0220_misfolding [cytoplasm]. PAS chr2-2 0220 OG M1 ERAD sec Dsk2p Rad23p Png1p Uba1p complex, no gene assigned.
- PAS_chr2-2_0220_OG_M1_COP_coated [endoplasmic reticulum] => PAS_chr2-2_0220_OG_M1_COP_coated [cytoplasm]. PAS_chr2-2_0220_OG_M1_COPII_common_ERGLA_Sec12p_Sar1p_Sec23p_Sec24p_Erv29p COPII formation, no gene assigned.
- H2O [cytoplasm] + GTP [cytoplasm] + PAS_chr2-2_0220_OG_M1_COP_coated [cytoplasm] => H+ [cytoplasm] + Phosphate [cytoplasm] + GDP [cytoplasm] + PAS_chr2-2_0220_OG_M1 [Golgi]. PAS_chr2-2_0220_OG_M1_COPII_common_ERGLA_Ypt1p_Uso1p_Bet3p_Bet5p_Trs20p_Trs23p_Trs31p_Trs33p COPII fusion, no gene assigned.
- PAS_chr2-2_0220_OG_M1_GOG_G1_mature [Golgi] => PAS_chr2-2_0220_folding [cytoplasm]. PAS chr2-2 0220 OG M1 GOG G1 mature transportFromGolgiToOthercompartment, no gene assigned.
- 25 H2O [cytoplasm] + 25 ATP [cytoplasm] + PAS_chr2-2_0230_translocate_3 [cytoplasm] => 25 H+ [cytoplasm] + 25 Phosphate [cytoplasm] + 25 ADP [cytoplasm] + PAS_chr2-2_0230 [endoplasmic reticulum]. PAS_chr2-2_0230_Post_translation_PSTA_sec_BIP_NEFS_complex, no gene assigned.
- H2O [cytoplasm] + PAS_chr2-2_0230_translocate_3 [cytoplasm] => PAS_chr2-2_0230 [endoplasmic reticulum] + PAS_chr2-2_0230_sp [endoplasmic reticulum]. PAS_chr2-2_0230_Signal peptidase, no gene assigned.
- PAS_chr2-2_0230_sp [endoplasmic reticulum] => PAS_chr2-2_0230_sp [cytoplasm]. PAS_chr2-2_0230_export sp to cytosol, no gene assigned.
- 8 Ubiquitin_for_Transfer [cytoplasm] + PAS_chr2-2_0230_OG_M1_M9_misf_G5 [endoplasmic reticulum] => 8 Ubiquitin [cytoplasm] + PAS_chr2-2_0230_OG_M1_M9_misf_G6 [cytoplasm]. PAS chr2-2 0230 OG M1 M9 ERADM sec Sbh1p Sss1p Ssh1p Cdc48p Ubx2p Ufd1p Npl4p complex, no gene assigned.
- PAS_chr2-2_0230_OG_M1_M9_misf_G6 [cytoplasm] => 4 N-Acetyl-D-glucosamine 1-phosphate [cytoplasm] + 15 D-Mannose [endoplasmic reticulum] + PAS_chr2-2_0230_misfolding [cytoplasm]. PAS chr2-2 0230 OG M1 M9 ERAD sec Dsk2p Rad23p Png1p Uba1p complex, no gene assigned.
- PAS_chr2-2_0230_OG_M1_M8_COP_coated [endoplasmic reticulum] => PAS_chr2-2_0230_OG_M1_M8_COP_coated [cytoplasm]. PAS_chr2-2_0230_OG_M1_M8_COPII_common_ERGLA_Sec12p_Sar1p_Sec23p_Sec24p_Erv29p COPII formation, no gene assigned.
- H2O [cytoplasm] + GTP [cytoplasm] + PAS_chr2-2_0230_OG_M1_M8_COP_coated [cytoplasm] => H+ [cytoplasm] + Phosphate [cytoplasm] + GDP [cytoplasm] + PAS_chr2-2_0230_OG_M1_M8 [Golgi]. PAS_chr2-2_0230_OG_M1_M8_COPII_common_ERGLA_Ypt1p_Uso1p_bug1p_Bet3p_Bet5p_Trs20p_Trs23p_Trs31p_Trs33p COPII fusion, no gene assigned.
- 2 H2O [cytoplasm] + 2 GTP [cytoplasm] + PAS_chr2-2_0230_OG_M1_M8_GNG_G4_GOG_G1_mature [Golgi] => 2 H+ [cytoplasm] + 2 Phosphate [cytoplasm] + 2 GDP [cytoplasm] + PAS_chr2-2_0230_OG_M1_M8_GNG_G4_GOG_G1_mature_COPI_G1 [cytoplasm]. PAS chr2-2 0230 OG M1 M8 GNG G4 GOG G1 mature GLER COPI formation Arf1p Gea2p Rer1p Erd2p Cop1p Sec26p Sec27p Sec21p Ret2p Sec28p Ret3p, no gene assigned.
- PAS_chr2-2_0230_OG_M1_M8_GNG_G4_GOG_G1_mature_COPI_G1 [cytoplasm] => PAS_chr2-2_0230_mature [endoplasmic reticulum]. PAS chr2-2 0230 OG M1 M8 GNG G4 GOG G1 mature GLER COPI uncoating and fission Rer1p Ret2p Cop1p Sec27p Sec21p Bet1p, no gene assigned.
- PAS_chr2-2_0230_mature [endoplasmic reticulum] => PAS_chr2-2_0230_folding [endoplasmic reticulum membrane]. PAS_chr2-2_0230_OG_M1_M8_GNG_G4_GOG_G1_mature_GLER3_final demand, no gene assigned.
- PAS_chr2-2_0230_folding [endoplasmic reticulum membrane] => HMGCOAR_no_1_fwd_complex [cytoplasm]. HMGCOAR_no_1_fwd_complex_formation, no gene assigned.
- PAS_chr2-2_0230_folding [endoplasmic reticulum membrane] => HMGCOAR_no_1_rvs_complex [cytoplasm]. HMGCOAR_no_1_rvs_complex_formation, no gene assigned.
- PAS_chr2-2_0235_peptide [cytoplasm] => PAS_chr2-2_0235_peptide [mitochondrion]. Importing PAS_chr2-2_0235 into m, no gene assigned.
- PAS_chr2-2_0235_subunit [mitochondrion] => PAS_chr2-2_0235_subunit [cytoplasm]. export PAS_chr2-2_0235 subunit from m, no gene assigned.
- PAS_chr2-2_0235_subunit [mitochondrion] => PAS_chr2-2_0235_subunit [cytoplasm]. export PAS_chr2-2_0235 subunit from m, no gene assigned.
- PAS_chr2-2_0245_peptide [cytoplasm] => PAS_chr2-2_0245_peptide [mitochondrion]. Importing PAS_chr2-2_0245 into m, no gene assigned.
- PAS_chr2-2_0245_subunit [mitochondrion] => PAS_chr2-2_0245_subunit [cytoplasm]. export PAS_chr2-2_0245 subunit from m, no gene assigned.
- PAS_chr2-2_0245_subunit [mitochondrion] => PAS_chr2-2_0245_subunit [cytoplasm]. export PAS_chr2-2_0245 subunit from m, no gene assigned.
- 7 H2O [cytoplasm] + 7 ATP [cytoplasm] + PAS_chr2-2_0252_translocate_3 [cytoplasm] => 7 H+ [cytoplasm] + 7 Phosphate [cytoplasm] + 7 ADP [cytoplasm] + PAS_chr2-2_0252 [endoplasmic reticulum]. PAS_chr2-2_0252_Post_translation_PSTA_sec_BIP_NEFS_complex, no gene assigned.
- H2O [cytoplasm] + PAS_chr2-2_0252_translocate_3 [cytoplasm] => PAS_chr2-2_0252 [endoplasmic reticulum] + PAS_chr2-2_0252_sp [endoplasmic reticulum]. PAS_chr2-2_0252_Signal peptidase, no gene assigned.
- PAS_chr2-2_0252_sp [endoplasmic reticulum] => PAS_chr2-2_0252_sp [cytoplasm]. PAS_chr2-2_0252_export sp to cytosol, no gene assigned.
- 8 Ubiquitin_for_Transfer [cytoplasm] + PAS_chr2-2_0252_misf_G5 [endoplasmic reticulum] => 8 Ubiquitin [cytoplasm] + PAS_chr2-2_0252_misf_G6 [cytoplasm]. PAS_chr2-2_0252_ERADM_sec_Sbh1p_Sss1p_Ssh1p_Cdc48p_Ubx2p_Ufd1p_Npl4p_complex, no gene assigned.
- PAS_chr2-2_0252_COP_coated [endoplasmic reticulum] => PAS_chr2-2_0252_COP_coated [cytoplasm]. PAS_chr2-2_0252_COPII_common_ERGLA_Sec12p_Sar1p_Sec23p_Sec24p_Erv29p COPII formation, no gene assigned.
- H2O [cytoplasm] + GTP [cytoplasm] + PAS_chr2-2_0252_COP_coated [cytoplasm] => H+ [cytoplasm] + Phosphate [cytoplasm] + GDP [cytoplasm] + PAS_chr2-2_0252 [Golgi]. PAS_chr2-2_0252_COPII_common_ERGLA_Ypt1p_Uso1p_bug1p_Bet3p_Bet5p_Trs20p_Trs23p_Trs31p_Trs33p COPII fusion, no gene assigned.
- 2 H2O [cytoplasm] + 2 GTP [cytoplasm] + PAS_chr2-2_0252_mature [Golgi] => 2 H+ [cytoplasm] + 2 Phosphate [cytoplasm] + 2 GDP [cytoplasm] + PAS_chr2-2_0252_mature_COPI_G1 [cytoplasm]. PAS chr2-2 0252 mature GLER COPI formation Arf1p Gea2p Rer1p Erd2p Cop1p Sec26p Sec27p Sec21p Ret2p Sec28p Ret3p, no gene assigned.
- PAS_chr2-2_0252_mature_COPI_G1 [cytoplasm] => PAS_chr2-2_0252_mature [endoplasmic reticulum]. PAS chr2-2 0252 mature GLER COPI uncoating and fission Rer1p Ret2p Cop1p Sec27p Sec21p Bet1p, no gene assigned.
- PAS_chr2-2_0252_mature [endoplasmic reticulum] => PAS_chr2-2_0252_folding [endoplasmic reticulum membrane]. PAS_chr2-2_0252_mature_GLER3_final demand, no gene assigned.
- PAS_chr2-2_0252_folding [endoplasmic reticulum membrane] => CERASE116_no_1_fwd_complex [cytoplasm]. CERASE116_no_1_fwd_complex_formation, no gene assigned.
- PAS_chr2-2_0252_folding [endoplasmic reticulum membrane] => CERASE118_no_1_fwd_complex [cytoplasm]. CERASE118_no_1_fwd_complex_formation, no gene assigned.
- PAS_chr2-2_0252_folding [endoplasmic reticulum membrane] => CERASE16d4_no_1_fwd_complex [cytoplasm]. CERASE16d4_no_1_fwd_complex_formation, no gene assigned.
- PAS_chr2-2_0252_folding [endoplasmic reticulum membrane] => CERASE18d4_no_1_fwd_complex [cytoplasm]. CERASE18d4_no_1_fwd_complex_formation, no gene assigned.
- PAS_chr2-2_0252_folding [endoplasmic reticulum membrane] => CERASE124_no_1_fwd_complex [cytoplasm]. CERASE124_no_1_fwd_complex_formation, no gene assigned.
- PAS_chr2-2_0252_folding [endoplasmic reticulum membrane] => CERASE126_no_1_fwd_complex [cytoplasm]. CERASE126_no_1_fwd_complex_formation, no gene assigned.
- PAS_chr2-2_0252_folding [endoplasmic reticulum membrane] => CERS124er_no_2_fwd_complex [cytoplasm]. CERS124er_no_2_fwd_complex_formation, no gene assigned.
- PAS_chr2-2_0252_folding [endoplasmic reticulum membrane] => CERS126er_no_2_fwd_complex [cytoplasm]. CERS126er_no_2_fwd_complex_formation, no gene assigned.
- PAS_chr2-2_0252_folding [endoplasmic reticulum membrane] => CERASE124er_no_1_fwd_complex [cytoplasm]. CERASE124er_no_1_fwd_complex_formation, no gene assigned.
- PAS_chr2-2_0252_folding [endoplasmic reticulum membrane] => CERASE126er_no_1_fwd_complex [cytoplasm]. CERASE126er_no_1_fwd_complex_formation, no gene assigned.
- PAS_chr2-2_0252_folding [endoplasmic reticulum membrane] => CERASE224er_no_1_fwd_complex [cytoplasm]. CERASE224er_no_1_fwd_complex_formation, no gene assigned.
- PAS_chr2-2_0252_folding [endoplasmic reticulum membrane] => CERASE226er_no_1_fwd_complex [cytoplasm]. CERASE226er_no_1_fwd_complex_formation, no gene assigned.
- PAS_chr2-2_0252_folding [endoplasmic reticulum membrane] => CERS224er_no_2_fwd_complex [cytoplasm]. CERS224er_no_2_fwd_complex_formation, no gene assigned.
- PAS_chr2-2_0252_folding [endoplasmic reticulum membrane] => CERS226er_no_2_fwd_complex [cytoplasm]. CERS226er_no_2_fwd_complex_formation, no gene assigned.
- PAS_chr2-2_0252_folding [endoplasmic reticulum membrane] => CERASE224_no_1_fwd_complex [cytoplasm]. CERASE224_no_1_fwd_complex_formation, no gene assigned.
- PAS_chr2-2_0252_folding [endoplasmic reticulum membrane] => CERASE226_no_1_fwd_complex [cytoplasm]. CERASE226_no_1_fwd_complex_formation, no gene assigned.
- 2 H2O [cytoplasm] + 2 ATP [cytoplasm] + PAS_chr2-2_0266_translocate_3 [cytoplasm] => 2 H+ [cytoplasm] + 2 Phosphate [cytoplasm] + 2 ADP [cytoplasm] + PAS_chr2-2_0266 [endoplasmic reticulum]. PAS_chr2-2_0266_Post_translation_PSTA_sec_BIP_NEFS_complex, no gene assigned.
- H2O [cytoplasm] + PAS_chr2-2_0266_translocate_3 [cytoplasm] => PAS_chr2-2_0266 [endoplasmic reticulum] + PAS_chr2-2_0266_sp [endoplasmic reticulum]. PAS_chr2-2_0266_Signal peptidase, no gene assigned.
- PAS_chr2-2_0266_sp [endoplasmic reticulum] => PAS_chr2-2_0266_sp [cytoplasm]. PAS_chr2-2_0266_export sp to cytosol, no gene assigned.
- 8 Ubiquitin_for_Transfer [cytoplasm] + PAS_chr2-2_0266_misf_G5 [endoplasmic reticulum] => 8 Ubiquitin [cytoplasm] + PAS_chr2-2_0266_misf_G6 [cytoplasm]. PAS_chr2-2_0266_Survaliancecplx formation of misfoled protein_Yos9p_Hrd1p_Hrd3p, no gene assigned.
- PAS_chr2-2_0266_COP_coated [endoplasmic reticulum] => PAS_chr2-2_0266_COP_coated [cytoplasm]. PAS_chr2-2_0266_COPII_common_ERGLA_Sec12p_Sar1p_Sec23p_Sec24p_Erv29p COPII formation, no gene assigned.
- H2O [cytoplasm] + GTP [cytoplasm] + PAS_chr2-2_0266_COP_coated [cytoplasm] => H+ [cytoplasm] + Phosphate [cytoplasm] + GDP [cytoplasm] + PAS_chr2-2_0266 [Golgi]. PAS_chr2-2_0266_COPII_common_ERGLA_Ypt1p_Uso1p_bug1p_Bet3p_Bet5p_Trs20p_Trs23p_Trs31p_Trs33p COPII fusion, no gene assigned.
- PAS_chr2-2_0266_mature [Golgi] => PAS_chr2-2_0266_folding [mitochondrion]. PAS chr2-2 0266 mature transportFromGolgiToOthercompartment, no gene assigned.
- PAS_chr2-2_0272_peptide [cytoplasm] => PAS_chr2-2_0272_peptide [peroxisome]. Importing PAS_chr2-2_0272 into p, no gene assigned.
- PAS_chr2-2_0272_subunit [peroxisome] => PAS_chr2-2_0272_subunit [cytoplasm]. export PAS_chr2-2_0272 subunit from p, no gene assigned.
- PAS_chr2-2_0272_subunit [peroxisome] => PAS_chr2-2_0272_subunit [cytoplasm]. export PAS_chr2-2_0272 subunit from p, no gene assigned.
- PAS_chr2-2_0276_peptide [cytoplasm] => PAS_chr2-2_0276_peptide [vacuolar membrane]. Importing PAS_chr2-2_0276 into vm, no gene assigned.
- PAS_chr2-2_0276_subunit [vacuolar membrane] => PAS_chr2-2_0276_subunit [cytoplasm]. export PAS_chr2-2_0276 subunit from vm, no gene assigned.
- PAS_chr2-2_0276_subunit [vacuolar membrane] => PAS_chr2-2_0276_subunit [cytoplasm]. export PAS_chr2-2_0276 subunit from vm, no gene assigned.
- PAS_chr2-2_0278_peptide [cytoplasm] => PAS_chr2-2_0278_peptide [mitochondrion]. Importing PAS_chr2-2_0278 into m, no gene assigned.
- PAS_chr2-2_0278_subunit [mitochondrion] => PAS_chr2-2_0278_subunit [cytoplasm]. export PAS_chr2-2_0278 subunit from m, no gene assigned.
- PAS_chr2-2_0278_subunit [mitochondrion] => PAS_chr2-2_0278_subunit [cytoplasm]. export PAS_chr2-2_0278 subunit from m, no gene assigned.
- PAS_chr2-2_0279_peptide [cytoplasm] => PAS_chr2-2_0279_peptide [peroxisome]. Importing PAS_chr2-2_0279 into p, no gene assigned.
- PAS_chr2-2_0279_subunit [peroxisome] => PAS_chr2-2_0279_subunit [cytoplasm]. export PAS_chr2-2_0279 subunit from p, no gene assigned.
- PAS_chr2-2_0279_subunit [peroxisome] => PAS_chr2-2_0279_subunit [cytoplasm]. export PAS_chr2-2_0279 subunit from p, no gene assigned.
- PAS_chr2-2_0283_peptide [cytoplasm] => PAS_chr2-2_0283_peptide [mitochondrion]. Importing PAS_chr2-2_0283 into m, no gene assigned.
- PAS_chr2-2_0283_subunit [mitochondrion] => PAS_chr2-2_0283_subunit [cytoplasm]. export PAS_chr2-2_0283 subunit from m, no gene assigned.
- PAS_chr2-2_0283_subunit [mitochondrion] => PAS_chr2-2_0283_subunit [cytoplasm]. export PAS_chr2-2_0283 subunit from m, no gene assigned.
- 19 H2O [cytoplasm] + 19 ATP [cytoplasm] + PAS_chr2-2_0286_translocate_3 [cytoplasm] => 19 H+ [cytoplasm] + 19 Phosphate [cytoplasm] + 19 ADP [cytoplasm] + PAS_chr2-2_0286 [endoplasmic reticulum]. PAS_chr2-2_0286_Post_translation_PSTA_sec_BIP_NEFS_complex, no gene assigned.
- H2O [cytoplasm] + PAS_chr2-2_0286_translocate_3 [cytoplasm] => PAS_chr2-2_0286 [endoplasmic reticulum] + PAS_chr2-2_0286_sp [endoplasmic reticulum]. PAS_chr2-2_0286_Signal peptidase, no gene assigned.
- PAS_chr2-2_0286_sp [endoplasmic reticulum] => PAS_chr2-2_0286_sp [cytoplasm]. PAS_chr2-2_0286_export sp to cytosol, no gene assigned.
- 8 Ubiquitin_for_Transfer [cytoplasm] + PAS_chr2-2_0286_M9_misf_G5 [endoplasmic reticulum] => 8 Ubiquitin [cytoplasm] + PAS_chr2-2_0286_M9_misf_G6 [cytoplasm]. PAS_chr2-2_0286_M9_Survaliancecplx formation of misfoled protein_Yos9p_Hrd1p_Hrd3p, no gene assigned.
- PAS_chr2-2_0286_M9_misf_G6 [cytoplasm] => 2 N-Acetyl-D-glucosamine 1-phosphate [cytoplasm] + 7 D-Mannose [endoplasmic reticulum] + PAS_chr2-2_0286_misfolding [cytoplasm]. PAS chr2-2 0286 M9 ERAD sec Dsk2p Rad23p Png1p Uba1p complex, no gene assigned.
- PAS_chr2-2_0286_M8_COP_coated [endoplasmic reticulum] => PAS_chr2-2_0286_M8_COP_coated [cytoplasm]. PAS_chr2-2_0286_M8_COPII_common_ERGLA_Sec12p_Sar1p_Sec23p_Sec24p_Erv29p COPII formation, no gene assigned.
- H2O [cytoplasm] + GTP [cytoplasm] + PAS_chr2-2_0286_M8_COP_coated [cytoplasm] => H+ [cytoplasm] + Phosphate [cytoplasm] + GDP [cytoplasm] + PAS_chr2-2_0286_M8 [Golgi]. PAS_chr2-2_0286_M8_COPII_common_ERGLA_Ypt1p_Uso1p_Bet3p_Bet5p_Trs20p_Trs23p_Trs31p_Trs33p COPII fusion, no gene assigned.
- 2 H2O [cytoplasm] + 2 GTP [cytoplasm] + PAS_chr2-2_0286_M8_GNG_G4_mature [Golgi] => 2 H+ [cytoplasm] + 2 Phosphate [cytoplasm] + 2 GDP [cytoplasm] + PAS_chr2-2_0286_M8_GNG_G4_mature_COPI_G1 [cytoplasm]. PAS chr2-2 0286 M8 GNG G4 mature GLER COPI formation Arf1p Gea2p Rer1p Erd2p Cop1p Sec26p Sec27p Sec21p Ret2p Sec28p Ret3p, no gene assigned.
- PAS_chr2-2_0286_M8_GNG_G4_mature_COPI_G1 [cytoplasm] => PAS_chr2-2_0286_mature [endoplasmic reticulum]. PAS chr2-2 0286 M8 GNG G4 mature GLER COPI uncoating and fission Rer1p Ret2p Cop1p Sec27p Sec21p Bet1p, no gene assigned.
- 7 H2O [cytoplasm] + 7 ATP [cytoplasm] + PAS_chr2-2_0290_translocate_3 [cytoplasm] => 7 H+ [cytoplasm] + 7 Phosphate [cytoplasm] + 7 ADP [cytoplasm] + PAS_chr2-2_0290 [endoplasmic reticulum]. PAS_chr2-2_0290_Post_translation_PSTA_sec_BIP_NEFS_complex, no gene assigned.
- H2O [cytoplasm] + PAS_chr2-2_0290_translocate_3 [cytoplasm] => PAS_chr2-2_0290 [endoplasmic reticulum] + PAS_chr2-2_0290_sp [endoplasmic reticulum]. PAS_chr2-2_0290_Signal peptidase, no gene assigned.
- PAS_chr2-2_0290_sp [endoplasmic reticulum] => PAS_chr2-2_0290_sp [cytoplasm]. PAS_chr2-2_0290_export sp to cytosol, no gene assigned.
- 8 Ubiquitin_for_Transfer [cytoplasm] + PAS_chr2-2_0290_M9_misf_G5 [endoplasmic reticulum] => 8 Ubiquitin [cytoplasm] + PAS_chr2-2_0290_M9_misf_G6 [cytoplasm]. PAS_chr2-2_0290_M9_Survaliancecplx formation of misfoled protein_Yos9p_Hrd1p_Hrd3p, no gene assigned.
- PAS_chr2-2_0290_M9_misf_G6 [cytoplasm] => 2 N-Acetyl-D-glucosamine 1-phosphate [cytoplasm] + 7 D-Mannose [endoplasmic reticulum] + PAS_chr2-2_0290_misfolding [cytoplasm]. PAS chr2-2 0290 M9 ERAD sec Dsk2p Rad23p Png1p Uba1p complex, no gene assigned.
- PAS_chr2-2_0290_M8_COP_coated [endoplasmic reticulum] => PAS_chr2-2_0290_M8_COP_coated [cytoplasm]. PAS_chr2-2_0290_M8_COPII_common_ERGLA_Sec12p_Sar1p_Sec23p_Sec24p_Erv29p COPII formation, no gene assigned.
- H2O [cytoplasm] + GTP [cytoplasm] + PAS_chr2-2_0290_M8_COP_coated [cytoplasm] => H+ [cytoplasm] + Phosphate [cytoplasm] + GDP [cytoplasm] + PAS_chr2-2_0290_M8 [Golgi]. PAS_chr2-2_0290_M8_COPII_common_ERGLA_Ypt1p_Uso1p_Bet3p_Bet5p_Trs20p_Trs23p_Trs31p_Trs33p COPII fusion, no gene assigned.
- 2 H2O [cytoplasm] + 2 GTP [cytoplasm] + PAS_chr2-2_0290_M8_GNG_G4_mature [Golgi] => 2 H+ [cytoplasm] + 2 Phosphate [cytoplasm] + 2 GDP [cytoplasm] + PAS_chr2-2_0290_M8_GNG_G4_mature_COPI_G1 [cytoplasm]. PAS chr2-2 0290 M8 GNG G4 mature GLER COPI formation Arf1p Gea2p Rer1p Erd2p Cop1p Sec26p Sec27p Sec21p Ret2p Sec28p Ret3p, no gene assigned.
- PAS_chr2-2_0290_M8_GNG_G4_mature_COPI_G1 [cytoplasm] => PAS_chr2-2_0290_mature [endoplasmic reticulum]. PAS chr2-2 0290 M8 GNG G4 mature GLER COPI uncoating and fission Rer1p Ret2p Cop1p Sec27p Sec21p Bet1p, no gene assigned.
- PAS_chr2-2_0290_mature [endoplasmic reticulum] => PAS_chr2-2_0290_folding [endoplasmic reticulum membrane]. PAS_chr2-2_0290_M8_GNG_G4_mature_GLER3_final demand, no gene assigned.
- PAS_chr2-2_0293_folding [cell envelope] + PAS_chr2-2_0290_folding [endoplasmic reticulum membrane] => FICYTCS_no_1_fwd_complex [cytoplasm]. FICYTCS_no_1_fwd_complex_formation, no gene assigned.
- 7 H2O [cytoplasm] + 7 ATP [cytoplasm] + PAS_chr2-2_0293_translocate_3 [cytoplasm] => 7 H+ [cytoplasm] + 7 Phosphate [cytoplasm] + 7 ADP [cytoplasm] + PAS_chr2-2_0293 [endoplasmic reticulum]. PAS_chr2-2_0293_Post_translation_PSTA_sec_BIP_NEFS_complex, no gene assigned.
- H2O [cytoplasm] + PAS_chr2-2_0293_translocate_3 [cytoplasm] => PAS_chr2-2_0293 [endoplasmic reticulum] + PAS_chr2-2_0293_sp [endoplasmic reticulum]. PAS_chr2-2_0293_Signal peptidase, no gene assigned.
- PAS_chr2-2_0293_sp [endoplasmic reticulum] => PAS_chr2-2_0293_sp [cytoplasm]. PAS_chr2-2_0293_export sp to cytosol, no gene assigned.
- 8 Ubiquitin_for_Transfer [cytoplasm] + PAS_chr2-2_0293_OG_M1_misf_G5 [endoplasmic reticulum] => 8 Ubiquitin [cytoplasm] + PAS_chr2-2_0293_OG_M1_misf_G6 [cytoplasm]. PAS_chr2-2_0293_OG_M1_Survaliancecplx formation of misfoled protein_Yos9p_Hrd1p_Hrd3p, no gene assigned.
- PAS_chr2-2_0293_OG_M1_misf_G6 [cytoplasm] => D-Mannose [endoplasmic reticulum] + PAS_chr2-2_0293_misfolding [cytoplasm]. PAS chr2-2 0293 OG M1 ERAD sec Dsk2p Rad23p Png1p Uba1p complex, no gene assigned.
- PAS_chr2-2_0293_OG_M1_COP_coated [endoplasmic reticulum] => PAS_chr2-2_0293_OG_M1_COP_coated [cytoplasm]. PAS_chr2-2_0293_OG_M1_COPII_common_ERGLA_Sec12p_Sar1p_Sec23p_Sec24p_Erv29p COPII formation, no gene assigned.
- H2O [cytoplasm] + GTP [cytoplasm] + PAS_chr2-2_0293_OG_M1_COP_coated [cytoplasm] => H+ [cytoplasm] + Phosphate [cytoplasm] + GDP [cytoplasm] + PAS_chr2-2_0293_OG_M1 [Golgi]. PAS_chr2-2_0293_OG_M1_COPII_common_ERGLA_Ypt1p_Uso1p_Bet3p_Bet5p_Trs20p_Trs23p_Trs31p_Trs33p COPII fusion, no gene assigned.
- H2O [cytoplasm] + GTP [cytoplasm] + PAS_chr2-2_0293_OG_M1_GOG_G1_mature [Golgi] => H+ [cytoplasm] + Phosphate [cytoplasm] + GDP [cytoplasm] + PAS_chr2-2_0293_folding [cell envelope]. PAS chr2-2 0293 OG M1 GOG G1 mature LDSV Arf1p Sec3p Sec5p Sec6p Sec8p Sec10p Sec15p Exo70p Exo84p Sec4p Chc1p Clc1p, no gene assigned.
- PAS_chr2-2_0294_peptide [cytoplasm] => PAS_chr2-2_0294_peptide [mitochondrion]. Importing PAS_chr2-2_0294 into m, no gene assigned.
- PAS_chr2-2_0294_subunit [mitochondrion] => PAS_chr2-2_0294_subunit [cytoplasm]. export PAS_chr2-2_0294 subunit from m, no gene assigned.
- PAS_chr2-2_0294_subunit [mitochondrion] => PAS_chr2-2_0294_subunit [cytoplasm]. export PAS_chr2-2_0294 subunit from m, no gene assigned.
- PAS_chr2-2_0303_peptide [cytoplasm] => PAS_chr2-2_0303_peptide [mitochondrion]. Importing PAS_chr2-2_0303 into m, no gene assigned.
- PAS_chr2-2_0303_subunit [mitochondrion] => PAS_chr2-2_0303_subunit [cytoplasm]. export PAS_chr2-2_0303 subunit from m, no gene assigned.
- PAS_chr2-2_0303_subunit [mitochondrion] => PAS_chr2-2_0303_subunit [cytoplasm]. export PAS_chr2-2_0303 subunit from m, no gene assigned.
- 9 H2O [cytoplasm] + 9 ATP [cytoplasm] + PAS_chr2-2_0330_translocate_3 [cytoplasm] => 9 H+ [cytoplasm] + 9 Phosphate [cytoplasm] + 9 ADP [cytoplasm] + PAS_chr2-2_0330 [endoplasmic reticulum]. PAS_chr2-2_0330_Post_translation_PSTA_sec_BIP_NEFS_complex, no gene assigned.
- H2O [cytoplasm] + PAS_chr2-2_0330_translocate_3 [cytoplasm] => PAS_chr2-2_0330 [endoplasmic reticulum] + PAS_chr2-2_0330_sp [endoplasmic reticulum]. PAS_chr2-2_0330_Signal peptidase, no gene assigned.
- PAS_chr2-2_0330_sp [endoplasmic reticulum] => PAS_chr2-2_0330_sp [cytoplasm]. PAS_chr2-2_0330_export sp to cytosol, no gene assigned.
- 8 Ubiquitin_for_Transfer [cytoplasm] + PAS_chr2-2_0330_M9_misf_G5 [endoplasmic reticulum] => 8 Ubiquitin [cytoplasm] + PAS_chr2-2_0330_M9_misf_G6 [cytoplasm]. PAS chr2-2 0330 M9 ERADM sec Sbh1p Sss1p Ssh1p Cdc48p Ubx2p Ufd1p Npl4p complex, no gene assigned.
- PAS_chr2-2_0330_M9_misf_G6 [cytoplasm] => 2 N-Acetyl-D-glucosamine 1-phosphate [cytoplasm] + 7 D-Mannose [endoplasmic reticulum] + PAS_chr2-2_0330_misfolding [cytoplasm]. PAS chr2-2 0330 M9 ERAD sec Dsk2p Rad23p Png1p Uba1p complex, no gene assigned.
- PAS_chr2-2_0330_M8_COP_coated [endoplasmic reticulum] => PAS_chr2-2_0330_M8_COP_coated [cytoplasm]. PAS_chr2-2_0330_M8_COPII_common_ERGLA_Sec12p_Sar1p_Sec23p_Sec24p_Erv29p COPII formation, no gene assigned.
- H2O [cytoplasm] + GTP [cytoplasm] + PAS_chr2-2_0330_M8_COP_coated [cytoplasm] => H+ [cytoplasm] + Phosphate [cytoplasm] + GDP [cytoplasm] + PAS_chr2-2_0330_M8 [Golgi]. PAS_chr2-2_0330_M8_COPII_common_ERGLA_Ypt1p_Uso1p_bug1p_Bet3p_Bet5p_Trs20p_Trs23p_Trs31p_Trs33p COPII fusion, no gene assigned.
- 2 H2O [cytoplasm] + 2 GTP [cytoplasm] + PAS_chr2-2_0330_M8_GNG_G4_mature [Golgi] => 2 H+ [cytoplasm] + 2 Phosphate [cytoplasm] + 2 GDP [cytoplasm] + PAS_chr2-2_0330_M8_GNG_G4_mature_COPI_G1 [cytoplasm]. PAS chr2-2 0330 M8 GNG G4 mature GLER COPI formation Arf1p Gea2p Rer1p Erd2p Cop1p Sec26p Sec27p Sec21p Ret2p Sec28p Ret3p, no gene assigned.
- PAS_chr2-2_0330_M8_GNG_G4_mature_COPI_G1 [cytoplasm] => PAS_chr2-2_0330_mature [endoplasmic reticulum]. PAS chr2-2 0330 M8 GNG G4 mature GLER COPI uncoating and fission Rer1p Ret2p Cop1p Sec27p Sec21p Bet1p, no gene assigned.
- PAS_chr2-2_0330_mature [endoplasmic reticulum] => PAS_chr2-2_0330_folding [endoplasmic reticulum membrane]. PAS_chr2-2_0330_M8_GNG_G4_mature_GLER3_final demand, no gene assigned.
- PAS_chr2-2_0330_folding [endoplasmic reticulum membrane] => IPCS116_PP_no_1_fwd_complex [cytoplasm]. IPCS116_PP_no_1_fwd_complex_formation, no gene assigned.
- PAS_chr2-2_0330_folding [endoplasmic reticulum membrane] => IPCS118_PP_no_1_fwd_complex [cytoplasm]. IPCS118_PP_no_1_fwd_complex_formation, no gene assigned.
- PAS_chr2-2_0330_folding [endoplasmic reticulum membrane] => IPCS424_PP_no_1_fwd_complex [cytoplasm]. IPCS424_PP_no_1_fwd_complex_formation, no gene assigned.
- PAS_chr2-2_0330_folding [endoplasmic reticulum membrane] => IPCS426_PP_no_1_fwd_complex [cytoplasm]. IPCS426_PP_no_1_fwd_complex_formation, no gene assigned.
- PAS_chr2-2_0330_folding [endoplasmic reticulum membrane] => IPCS124_PP_no_1_fwd_complex [cytoplasm]. IPCS124_PP_no_1_fwd_complex_formation, no gene assigned.
- PAS_chr2-2_0330_folding [endoplasmic reticulum membrane] => IPCS126_PP_no_1_fwd_complex [cytoplasm]. IPCS126_PP_no_1_fwd_complex_formation, no gene assigned.
- PAS_chr2-2_0330_folding [endoplasmic reticulum membrane] => IPCS224_PP_no_1_fwd_complex [cytoplasm]. IPCS224_PP_no_1_fwd_complex_formation, no gene assigned.
- PAS_chr2-2_0330_folding [endoplasmic reticulum membrane] => IPCS226_PP_no_1_fwd_complex [cytoplasm]. IPCS226_PP_no_1_fwd_complex_formation, no gene assigned.
- PAS_chr2-2_0330_folding [endoplasmic reticulum membrane] => IPCS324_PP_no_1_fwd_complex [cytoplasm]. IPCS324_PP_no_1_fwd_complex_formation, no gene assigned.
- PAS_chr2-2_0330_folding [endoplasmic reticulum membrane] => IPCS326_PP_no_1_fwd_complex [cytoplasm]. IPCS326_PP_no_1_fwd_complex_formation, no gene assigned.
- PAS_chr2-2_0338_peptide [cytoplasm] => PAS_chr2-2_0338_peptide [peroxisome]. Importing PAS_chr2-2_0338 into p, no gene assigned.
- PAS_chr2-2_0338_subunit [peroxisome] => PAS_chr2-2_0338_subunit [cytoplasm]. export PAS_chr2-2_0338 subunit from p, no gene assigned.
- PAS_chr2-2_0338_subunit [peroxisome] => PAS_chr2-2_0338_subunit [cytoplasm]. export PAS_chr2-2_0338 subunit from p, no gene assigned.
- PAS_chr2-2_0343_peptide [cytoplasm] => PAS_chr2-2_0343_peptide [vacuolar membrane]. Importing PAS_chr2-2_0343 into vm, no gene assigned.
- PAS_chr2-2_0343_subunit [vacuolar membrane] => PAS_chr2-2_0343_subunit [cytoplasm]. export PAS_chr2-2_0343 subunit from vm, no gene assigned.
- PAS_chr2-2_0343_subunit [vacuolar membrane] => PAS_chr2-2_0343_subunit [cytoplasm]. export PAS_chr2-2_0343 subunit from vm, no gene assigned.
- PAS_chr2-2_0346_translocate_2 [cytoplasm] => PAS_chr2-2_0346 [endoplasmic reticulum]. PAS_chr2-2_0346_Post_translation_PSTB_sec_Get1_Get2_complex, no gene assigned.
- 8 Ubiquitin_for_Transfer [cytoplasm] + PAS_chr2-2_0346_GPI_G6_misf_G5 [endoplasmic reticulum] => 8 Ubiquitin [cytoplasm] + PAS_chr2-2_0346_GPI_G6_misf_G6 [cytoplasm]. PAS chr2-2 0346 GPI G6 ERADM sec Sbh1p Sss1p Ssh1p Cdc48p Ubx2p Ufd1p Npl4p complex, no gene assigned.
- PAS_chr2-2_0346_GPI_G6_GPI_G1_COP [endoplasmic reticulum] => PAS_chr2-2_0346_GPI_G6_GPI_G2_COP [cytoplasm]. PAS_chr2-2_0346_GPI_G6_COPII_GPI_ERGLB_Sec13p_Sec31p_Sec16p_Sed4p_Sec5p_Sec17p COPII formation, no gene assigned.
- H2O [cytoplasm] + GTP [cytoplasm] + PAS_chr2-2_0346_GPI_G6_GPI_G2_COP [cytoplasm] => H+ [cytoplasm] + Phosphate [cytoplasm] + GDP [cytoplasm] + PAS_chr2-2_0346_GPI_G6 [Golgi]. PAS_chr2-2_0346_GPI_G6_COPII_GPI_ERGLB_Ypt1p_Uso1p_Bet3p_Bet5p_Trs20p_Trs23p_Trs31p_Trs33p_complex COPII fusion, no gene assigned.
- 2 H2O [cytoplasm] + 2 GTP [cytoplasm] + PAS_chr2-2_0346_GPI_G6_mature [Golgi] => 2 H+ [cytoplasm] + 2 Phosphate [cytoplasm] + 2 GDP [cytoplasm] + PAS_chr2-2_0346_GPI_G6_mature_COPI_G1 [cytoplasm]. PAS chr2-2 0346 GPI G6 mature GLER COPI formation Arf1p Gea2p Rer1p Erd2p Cop1p Sec26p Sec27p Sec21p Ret2p Sec28p Ret3p, no gene assigned.
- PAS_chr2-2_0346_GPI_G6_mature_COPI_G1 [cytoplasm] => PAS_chr2-2_0346_mature [endoplasmic reticulum]. PAS chr2-2 0346 GPI G6 mature GLER COPI uncoating and fission Rer1p Ret2p Cop1p Sec27p Sec21p Bet1p, no gene assigned.
- PAS_chr2-2_0346_mature [endoplasmic reticulum] => PAS_chr2-2_0346_folding [endoplasmic reticulum membrane]. PAS_chr2-2_0346_GPI_G6_mature_GLER3_final demand, no gene assigned.
- PAS_chr2-2_0349_peptide [cytoplasm] => PAS_chr2-2_0349_peptide [nucleus]. Importing PAS_chr2-2_0349 into n, no gene assigned.
- PAS_chr2-2_0349_subunit [nucleus] => PAS_chr2-2_0349_subunit [cytoplasm]. export PAS_chr2-2_0349 subunit from n, no gene assigned.
- PAS_chr2-2_0349_subunit [nucleus] => PAS_chr2-2_0349_subunit [cytoplasm]. export PAS_chr2-2_0349 subunit from n, no gene assigned.
- 7 H2O [cytoplasm] + 7 ATP [cytoplasm] + PAS_chr2-2_0355_translocate_3 [cytoplasm] => 7 H+ [cytoplasm] + 7 Phosphate [cytoplasm] + 7 ADP [cytoplasm] + PAS_chr2-2_0355 [endoplasmic reticulum]. PAS_chr2-2_0355_Post_translation_PSTA_sec_BIP_NEFS_complex, no gene assigned.
- H2O [cytoplasm] + PAS_chr2-2_0355_translocate_3 [cytoplasm] => PAS_chr2-2_0355 [endoplasmic reticulum] + PAS_chr2-2_0355_sp [endoplasmic reticulum]. PAS_chr2-2_0355_Signal peptidase, no gene assigned.
- PAS_chr2-2_0355_sp [endoplasmic reticulum] => PAS_chr2-2_0355_sp [cytoplasm]. PAS_chr2-2_0355_export sp to cytosol, no gene assigned.
- 8 Ubiquitin_for_Transfer [cytoplasm] + PAS_chr2-2_0355_misf_G5 [endoplasmic reticulum] => 8 Ubiquitin [cytoplasm] + PAS_chr2-2_0355_misf_G6 [cytoplasm]. PAS_chr2-2_0355_Survaliancecplx formation of misfoled protein_Yos9p_Hrd1p_Hrd3p, no gene assigned.
- PAS_chr2-2_0355_COP_coated [endoplasmic reticulum] => PAS_chr2-2_0355_COP_coated [cytoplasm]. PAS_chr2-2_0355_COPII_common_ERGLA_Sec12p_Sar1p_Sec23p_Sec24p_Erv29p COPII formation, no gene assigned.
- H2O [cytoplasm] + GTP [cytoplasm] + PAS_chr2-2_0355_COP_coated [cytoplasm] => H+ [cytoplasm] + Phosphate [cytoplasm] + GDP [cytoplasm] + PAS_chr2-2_0355 [Golgi]. PAS_chr2-2_0355_COPII_common_ERGLA_Ypt1p_Uso1p_bug1p_Bet3p_Bet5p_Trs20p_Trs23p_Trs31p_Trs33p COPII fusion, no gene assigned.
- PAS_chr2-2_0355_mature [Golgi] => PAS_chr2-2_0355_folding [mitochondrion]. PAS chr2-2 0355 mature transportFromGolgiToOthercompartment, no gene assigned.
- PAS_chr2-2_0355_folding [mitochondrion] => CRNCARtm_no_1_fwd_complex [cytoplasm]. CRNCARtm_no_1_fwd_complex_formation, no gene assigned.
- PAS_chr2-2_0355_folding [mitochondrion] => CSNATm_no_2_fwd_complex [cytoplasm]. CSNATm_no_2_fwd_complex_formation, no gene assigned.
- PAS_chr2-2_0355_folding [mitochondrion] => CSNATm_no_2_rvs_complex [cytoplasm]. CSNATm_no_2_rvs_complex_formation, no gene assigned.
- 10 H2O [cytoplasm] + 10 ATP [cytoplasm] + PAS_chr2-2_0357_translocate_3 [cytoplasm] => 10 H+ [cytoplasm] + 10 Phosphate [cytoplasm] + 10 ADP [cytoplasm] + PAS_chr2-2_0357 [endoplasmic reticulum]. PAS_chr2-2_0357_Post_translation_PSTA_sec_BIP_NEFS_complex, no gene assigned.
- H2O [cytoplasm] + PAS_chr2-2_0357_translocate_3 [cytoplasm] => PAS_chr2-2_0357 [endoplasmic reticulum] + PAS_chr2-2_0357_sp [endoplasmic reticulum]. PAS_chr2-2_0357_Signal peptidase, no gene assigned.
- PAS_chr2-2_0357_sp [endoplasmic reticulum] => PAS_chr2-2_0357_sp [cytoplasm]. PAS_chr2-2_0357_export sp to cytosol, no gene assigned.
- 8 Ubiquitin_for_Transfer [cytoplasm] + PAS_chr2-2_0357_misf_G5 [endoplasmic reticulum] => 8 Ubiquitin [cytoplasm] + PAS_chr2-2_0357_misf_G6 [cytoplasm]. PAS_chr2-2_0357_ERADM_sec_Sbh1p_Sss1p_Ssh1p_Cdc48p_Ubx2p_Ufd1p_Npl4p_complex, no gene assigned.
- PAS_chr2-2_0357_COP_coated [endoplasmic reticulum] => PAS_chr2-2_0357_COP_coated [cytoplasm]. PAS_chr2-2_0357_COPII_common_ERGLA_Sec12p_Sar1p_Sec23p_Sec24p_Erv29p COPII formation, no gene assigned.
- H2O [cytoplasm] + GTP [cytoplasm] + PAS_chr2-2_0357_COP_coated [cytoplasm] => H+ [cytoplasm] + Phosphate [cytoplasm] + GDP [cytoplasm] + PAS_chr2-2_0357 [Golgi]. PAS_chr2-2_0357_COPII_common_ERGLA_Ypt1p_Uso1p_bug1p_Bet3p_Bet5p_Trs20p_Trs23p_Trs31p_Trs33p COPII fusion, no gene assigned.
- 2 H2O [cytoplasm] + 2 GTP [cytoplasm] + PAS_chr2-2_0357_mature [Golgi] => 2 H+ [cytoplasm] + 2 Phosphate [cytoplasm] + 2 GDP [cytoplasm] + PAS_chr2-2_0357_mature_COPI_G1 [cytoplasm]. PAS chr2-2 0357 mature GLER COPI formation Arf1p Gea2p Rer1p Erd2p Cop1p Sec26p Sec27p Sec21p Ret2p Sec28p Ret3p, no gene assigned.
- PAS_chr2-2_0357_mature_COPI_G1 [cytoplasm] => PAS_chr2-2_0357_mature [endoplasmic reticulum]. PAS chr2-2 0357 mature GLER COPI uncoating and fission Rer1p Ret2p Cop1p Sec27p Sec21p Bet1p, no gene assigned.
- PAS_chr2-2_0357_mature [endoplasmic reticulum] => PAS_chr2-2_0357_folding [endoplasmic reticulum membrane]. PAS_chr2-2_0357_mature_GLER3_final demand, no gene assigned.
- PAS_chr2-2_0357_folding [endoplasmic reticulum membrane] => DAGCPT_PP_no_1_fwd_complex [cytoplasm]. DAGCPT_PP_no_1_fwd_complex_formation, no gene assigned.
- PAS_chr2-2_0357_folding [endoplasmic reticulum membrane] => ETHAPT_PP_no_1_fwd_complex [cytoplasm]. ETHAPT_PP_no_1_fwd_complex_formation, no gene assigned.
- PAS_chr2-2_0357_folding [endoplasmic reticulum membrane] => ETHAPT_PP_no_1_rvs_complex [cytoplasm]. ETHAPT_PP_no_1_rvs_complex_formation, no gene assigned.
- PAS_chr2-2_0366_peptide [cytoplasm] => PAS_chr2-2_0366_peptide [mitochondrion]. Importing PAS_chr2-2_0366 into m, no gene assigned.
- PAS_chr2-2_0366_subunit [mitochondrion] => PAS_chr2-2_0366_subunit [cytoplasm]. export PAS_chr2-2_0366 subunit from m, no gene assigned.
- PAS_chr2-2_0366_subunit [mitochondrion] => PAS_chr2-2_0366_subunit [cytoplasm]. export PAS_chr2-2_0366 subunit from m, no gene assigned.
- PAS_chr2-2_0380_peptide [cytoplasm] => PAS_chr2-2_0380_peptide [mitochondrion]. Importing PAS_chr2-2_0380 into m, no gene assigned.
- PAS_chr2-2_0380_subunit [mitochondrion] => PAS_chr2-2_0380_subunit [cytoplasm]. export PAS_chr2-2_0380 subunit from m, no gene assigned.
- PAS_chr2-2_0380_subunit [mitochondrion] => PAS_chr2-2_0380_subunit [cytoplasm]. export PAS_chr2-2_0380 subunit from m, no gene assigned.
- PAS_chr2-2_0387_peptide [cytoplasm] => PAS_chr2-2_0387_peptide [nucleus]. Importing PAS_chr2-2_0387 into n, no gene assigned.
- PAS_chr2-2_0387_subunit [nucleus] => PAS_chr2-2_0387_subunit [cytoplasm]. export PAS_chr2-2_0387 subunit from n, no gene assigned.
- PAS_chr2-2_0387_subunit [nucleus] => PAS_chr2-2_0387_subunit [cytoplasm]. export PAS_chr2-2_0387 subunit from n, no gene assigned.
- 12 H2O [cytoplasm] + 12 ATP [cytoplasm] + PAS_chr2-2_0391_translocate_3 [cytoplasm] => 12 H+ [cytoplasm] + 12 Phosphate [cytoplasm] + 12 ADP [cytoplasm] + PAS_chr2-2_0391 [endoplasmic reticulum]. PAS_chr2-2_0391_Post_translation_PSTA_sec_BIP_NEFS_complex, no gene assigned.
- H2O [cytoplasm] + PAS_chr2-2_0391_translocate_3 [cytoplasm] => PAS_chr2-2_0391 [endoplasmic reticulum] + PAS_chr2-2_0391_sp [endoplasmic reticulum]. PAS_chr2-2_0391_Signal peptidase, no gene assigned.
- PAS_chr2-2_0391_sp [endoplasmic reticulum] => PAS_chr2-2_0391_sp [cytoplasm]. PAS_chr2-2_0391_export sp to cytosol, no gene assigned.
- 8 Ubiquitin_for_Transfer [cytoplasm] + PAS_chr2-2_0391_M9_misf_G5 [endoplasmic reticulum] => 8 Ubiquitin [cytoplasm] + PAS_chr2-2_0391_M9_misf_G6 [cytoplasm]. PAS_chr2-2_0391_M9_Survaliancecplx formation of misfoled protein_Yos9p_Hrd1p_Hrd3p, no gene assigned.
- PAS_chr2-2_0391_M9_misf_G6 [cytoplasm] => 2 N-Acetyl-D-glucosamine 1-phosphate [cytoplasm] + 7 D-Mannose [endoplasmic reticulum] + PAS_chr2-2_0391_misfolding [cytoplasm]. PAS chr2-2 0391 M9 ERAD sec Dsk2p Rad23p Png1p Uba1p complex, no gene assigned.
- PAS_chr2-2_0391_M8_COP_coated [endoplasmic reticulum] => PAS_chr2-2_0391_M8_COP_coated [cytoplasm]. PAS_chr2-2_0391_M8_COPII_common_ERGLA_Sec12p_Sar1p_Sec23p_Sec24p_Erv29p COPII formation, no gene assigned.
- H2O [cytoplasm] + GTP [cytoplasm] + PAS_chr2-2_0391_M8_COP_coated [cytoplasm] => H+ [cytoplasm] + Phosphate [cytoplasm] + GDP [cytoplasm] + PAS_chr2-2_0391_M8 [Golgi]. PAS_chr2-2_0391_M8_COPII_common_ERGLA_Ypt1p_Uso1p_bug1p_Bet3p_Bet5p_Trs20p_Trs23p_Trs31p_Trs33p COPII fusion, no gene assigned.
- H2O [cytoplasm] + GTP [cytoplasm] + PAS_chr2-2_0391_M8_GNG_G4_mature [Golgi] => H+ [cytoplasm] + Phosphate [cytoplasm] + GDP [cytoplasm] + PAS_chr2-2_0391_folding [cell envelope]. PAS chr2-2 0391 M8 GNG G4 mature LDSV Arf1p Sec3p Sec5p Sec6p Sec8p Sec10p Sec15p Exo70p Exo84p Sec4p Chc1p Clc1p, no gene assigned.
- PAS_chr2-2_0391_folding [cell envelope] => NH4t_no_2_fwd_complex [cytoplasm]. NH4t_no_2_fwd_complex_formation, no gene assigned.
- PAS_chr2-2_0391_folding [cell envelope] => NH4t_no_2_rvs_complex [cytoplasm]. NH4t_no_2_rvs_complex_formation, no gene assigned.
- PAS_chr2-2_0401_peptide [cytoplasm] => PAS_chr2-2_0401_peptide [nucleus]. Importing PAS_chr2-2_0401 into n, no gene assigned.